Pathway: Streptomycin biosynthesis - Aquimarina sp. AD10
KEGG pathway aqd00521
Organism: Aquimarina sp. AD10 (Prokaryotes > Bacteria > Bacteroidota > Aquimarina)
The steps and any description are KEGG's general ones. This genome's genes are matched to them by orthology.
Only part of this genome's gene assignments is listed here.
Class: Metabolism > Biosynthesis of other secondary metabolites

Streptomycin is an aminocyclitol-aminoglycoside antibiotic produced by Streptomyces griseus. Streptomycin consists of aminocyclitol (streptidine), 6-deoxyhexose (streptose), and N-methyl-L-glucosamine moieties, which are formed by independent biosynthetic pathways. All of the moieties are derived from D-glucose. The streptidine moiety is synthesized via myo-inositol, which is then oxidized at C-1 and transaminated to give scyllo-inosamine. After phosphorylation, the compound is transamidinated by arginine. The same procedure is repeated at the C-3 position. The streptose moiety is made from D-glucose via a dTDP-glucose pathway. The exact biosynthetic route for the N-methyl-L-glucosamine moiety is unknown, though the biosynthetic gene cluster have been proposed.

dTDP-L-Rha biosynthesis, Glc-1P => dTDP-L-Rha (module M00793, complete in this genome)
1) D-Glucose 1-phosphate => dTDP-glucose. dTTP + D-Glucose 1-phosphate <=> Diphosphate + dTDP-glucose (R02328, EC 2.7.7.24). Catalysed by glucose-1-phosphate thymidylyltransferase: rfbA (D1816_16250).
2) dTDP-glucose => dTDP-4-oxo-6-deoxy-D-glucose. Reaction R06513.
3) dTDP-4-oxo-6-deoxy-D-glucose <=> dTDP-4-dehydro-beta-L-rhamnose (R06514, EC 5.1.3.13). Catalysed by dTDP-4-dehydrorhamnose 3,5-epimerase: rfbC (D1816_16245).
4) dTDP-4-dehydro-beta-L-rhamnose => dTDP-L-rhamnose. dTDP-L-rhamnose + NADP+ <=> dTDP-4-dehydro-beta-L-rhamnose + NADPH + H+ (R02777, EC 1.1.1.133). Catalysed by dTDP-4-dehydrorhamnose reductase: rfbD (D1816_16240).

Modules complete in this genome
- dTDP-L-Rha biosynthesis, Glc-1P => dTDP-L-Rha (M00793)
